Reactions with no subsystem in an organism or community that the file does not name (part 6 of 6)
Subsystem of Rhodanobacter (asaldivar93/cobra), a genome-scale metabolic model of an organism or community that the file does not name. It holds 1174 reactions and 2692 genes.

reaction | equation | compartment | EC | gene rule | PMID
_RXN_11832_Rher | ATP + CMP <=> ADP + CDP | cytosol | - | G-180 or HS08663 or AT5G26667 or YKL024C or EG11265 | -
_RXN_19342_Rher | cob(II)inamide + a <=> [corrinoid adenosyltranferase]-cob(II)inamide | cytosol | - | G-10061 or G-11346 | -
_SERINE_O_ACETTRAN_RXN_Rher | L-Serine + Acetyl-CoA <=> O-Acetyl-L-serine + Coenzyme A | cytosol | - | AT3G13110 or AT1G55920 or AT5G56760 or G-16007 or EG10187 | -
_RXN0_5227_Rher | CPD0-1082 + H2O <=> (2S,6R)-2-azaniumyl-6-{[(4R)-4-{[(2S)-2-azaniumylpropanoyl]amino}-4-carboxylatobutanoyl]amino}heptanedioate + D-Alanine | cytosol | - | G-55110 or G7147 or G6621 | -
_RXN_18014_Rher | ATP + D-Alanine + D-alanine-carrier-protein <=> D-Ala-DltC + AMP + Diphosphate | cytosol | - | G-44720 or G-44690 or BSU38500 or G-44671 or G-63040 | -
_NAD_SYNTH_GLN_RXN_Rher | ATP + Deamino-NAD+ + L-Glutamine + H2O => PROTON cy + L-Glutamate + AMP + Diphosphate + Nicotinamide adenine dinucleotide | cytosol | - | YHR074W or HS10587 or EG10663 | -
_GLUTAMINE__TRNA_LIGASE_RXN_Rher | TRNA(Gln) + L-Glutamine + ATP <=> L-Glutaminyl-tRNA(Gln) + Diphosphate + AMP | cytosol | - | G-10742 or EG10390 | -
_44125_RXN_Rher | L-Cysteate + H2O => Sulfite + Pyruvate + Ammonia + PROTON cy | cytosol | - | G-12196 or G-12230 | -
_VALINE_PYRUVATE_AMINOTRANSFER_RXN_Rher | Pyruvate + L-Valine => L-Alanine + 3-Methyl-2-oxobutanoate | cytosol | - | EG10107 | -
_AMONITRO_RXN_Rher | A(H2) + Ammonia + O2 => H2O + Hydroxylamine + A | cytosol | - | G-2945 or G-2943 or G-2941 or G-15275 or G-2863 or G-15274 or G-2862 or G-15273 or G-2841 | -
_RXN1G_288_Rher | C78-alpha-mycolate-pks13 + CPD1G-69 <=> 6-O-mycolyl-beta-D-mannopyranosyl-1-phosphoheptaprenol + PKS13 | cytosol | - | G185E-8098 | -
_RXN1G_807_Rher | 6-O-mycolyl-beta-D-mannopyranosyl-1-phosphoheptaprenol + Alpha,alpha'-Trehalose 6-phosphate <=> 6'-O-mycolyltrehalose-6'phosphate + CPD1G-69 | cytosol | - | G185E-5399 | -
_RXN1G_811_Rher | 6-O-trans-keto-mycolyl-beta-D-mannopyranosyl-1-phosphoheptaprenol + Alpha,alpha'-Trehalose 6-phosphate <=> 6-O-trans-keto-mycolyl-trehalose 6-phosphate + CPD1G-69 | cytosol | - | G185E-5399 | -
_RXN1G_810_Rher | 6-O-cis-keto-mycolyl-beta-D-mannopyranosyl-1-phosphoheptaprenol + Alpha,alpha'-Trehalose 6-phosphate <=> 6-O-cis-keto-mycolyl-trehalose 6-phosphate + CPD1G-69 | cytosol | - | G185E-5399 | -
_RXN1G_809_Rher | 6-O-trans-methoxy-mycolyl-beta-D-mannopyranosyl-1-phosphoheptaprenol + Alpha,alpha'-Trehalose 6-phosphate <=> 6-O-trans-methoxy-mycolyl-trehalose 6-phosphate + CPD1G-69 | cytosol | - | G185E-5399 | -
_RXN1G_808_Rher | 6-O-cis-methoxy-mycolyl-beta-D-mannopyranosyl-1-phosphoheptaprenol + Alpha,alpha'-Trehalose 6-phosphate <=> 6-O-cis-methoxy-mycolyl-trehalose 6-phosphate + CPD1G-69 | cytosol | - | G185E-5399 | -
_RXN1G_292_Rher | C87-trans-keto-mycolate-pks13 + CPD1G-69 <=> 6-O-trans-keto-mycolyl-beta-D-mannopyranosyl-1-phosphoheptaprenol + PKS13 | cytosol | - | G185E-8098 | -
_RXN1G_291_Rher | C86-cis-keto-mycolate-pks13 + CPD1G-69 <=> 6-O-cis-keto-mycolyl-beta-D-mannopyranosyl-1-phosphoheptaprenol + PKS13 | cytosol | - | G185E-8098 | -
_RXN1G_290_Rher | C86-trans-methoxy-mycolate-pks13 + CPD1G-69 <=> 6-O-trans-methoxy-mycolyl-beta-D-mannopyranosyl-1-phosphoheptaprenol + PKS13 | cytosol | - | G185E-8098 | -
_RXN1G_289_Rher | C85-cis-methoxy-mycolate-pks13 + CPD1G-69 <=> 6-O-cis-methoxy-mycolyl-beta-D-mannopyranosyl-1-phosphoheptaprenol + PKS13 | cytosol | - | G185E-8098 | -
_RXN1G_1436_Rher | 6-O-cis-methoxy-mycolyl-trehalose 6-phosphate + H2O => CPD1G-1345 + Phosphate | cytosol | - | G185E-6208 or G185E-7677 | -
_RXN1G_1634_Rher | Mycobacterial-Arabinogalactans + CPD1G-1345 <=> arabinogalactan-cis-methoxy-mycolate + (Glc)2 | cytosol | - | G185E-8100 or G185E-6081 or G185E-4246 | -
_RXN1G_1637_Rher | Mycobacterial-Arabinogalactans + CPD1G-1354 <=> arabinogalactan-trans-keto-mycolate + (Glc)2 | cytosol | - | G185E-8100 or G185E-6081 or G185E-4246 | -
_RXN1G_1636_Rher | Mycobacterial-Arabinogalactans + CPD1G-1353 <=> arabinogalactan-cis-keto-mycolate + (Glc)2 | cytosol | - | G185E-8100 or G185E-6081 or G185E-4246 | -
_RXN1G_1635_Rher | Mycobacterial-Arabinogalactans + CPD1G-1346 <=> arabinogalactan-trans-methoxy-mycolate + (Glc)2 | cytosol | - | G185E-8100 or G185E-6081 or G185E-4246 | -
_RXN1G_1633_Rher | Mycobacterial-Arabinogalactans + CPD1G-1344 <=> CPD1G-1531 + (Glc)2 | cytosol | - | G185E-8100 or G185E-6081 or G185E-4246 | -
_RXN1G_1152_Rher | CPD1G-855 + (Glc)2 => 2 CPD1G-1354 | cytosol | - | G185E-8100 or G185E-6081 or G185E-4246 | -
_RXN1G_1437_Rher | 6-O-trans-methoxy-mycolyl-trehalose 6-phosphate + H2O => CPD1G-1346 + Phosphate | cytosol | - | G185E-6208 or G185E-7677 | -
_RXN1G_1438_Rher | 6-O-cis-keto-mycolyl-trehalose 6-phosphate + H2O => CPD1G-1353 + Phosphate | cytosol | - | G185E-6208 or G185E-7677 | -
_RXN1G_1439_Rher | 6-O-trans-keto-mycolyl-trehalose 6-phosphate + H2O => CPD1G-1354 + Phosphate | cytosol | - | G185E-6208 or G185E-7677 | -
_RXN1G_1435_Rher | 6'-O-mycolyltrehalose-6'phosphate + H2O => CPD1G-1344 + Phosphate | cytosol | - | G185E-6208 or G185E-7677 | -
_RXN1G_874_Rher | 2 CPD1G-1344 => 6-O-[(11E)-3-hydroxy-2-tetradecyloctadec-11-enoyl]-alpha-D-glucopyranosyl 6-O-[(11E)-3-hydroxy-2-tetradecyloctadec-11-enoyl]-alpha-D-glucopyranoside + (Glc)2 | cytosol | - | G185E-8100 or G185E-6081 or G185E-4246 | -
_RXN1G_3667_Rher | a trans-delta20-39-oxo-40-methyl-C60:1-[acp] <=> a trans-keto-C61-meroacyl-[acp] | cytosol | - | G185E-4635 | -
_12153_RXN_Rher | 4-Hydroxyphenylacetaldehyde + Nicotinamide adenine dinucleotide + H2O => 2 PROTON cy + Nicotinamide adenine dinucleotide - reduced + 4 Hydroxyphenylacetic acid | cytosol | - | G-17925 | -
_RXN_8505_Rher | 4 Hydroxyphenylacetic acid + O2 + Flavin adenine dinucleotide reduced => PROTON cy + 3-4-Dihydroxyphenylacetate + H2O + Flavin adenine dinucleotide oxidized | cytosol | - | G-2001 | -
_THIAZOLSYN2_RXN_Rher | Dehydroglycine + 1-deoxy-D-xylulose 5-phosphate + Thiocarboxyadenylated-ThiS-Proteins <=> (2R,5Z)-4-methyl-5-[2-(phosphonatooxy)ethylidene]-2,5-dihydro-1,3-thiazole-2-carboxylate + Thi-S + 2 H2O | cytosol | - | BSU11690 or EG11589 | -
_BM_Peptidoglycan_Rher | 0.0001 Undecaprenyl-diphospho-N-acetylmuramoyl-L-alanyl-D-glutamyl-meso-2,6-diaminopimeloyl-D-alanyl-D-alanine [cytosol] + 7.6753e-06 CPD-17985 [periplasm] + 7.6753e-06 CPD0-2579 [periplasm] + 7.6753e-06 CPD-17986 [periplasm] + 7.6753e-06 CPD-18809 [periplasm] + 7.6753e-06 CPD-17987 [periplasm] + 7.6753e-06 CPD-17988 [periplasm] + 1.6735e-06 Gro-P-Teichoic-peptidoglycan [periplasm] => Peptidoglycan [cytosol] | several | - | - | -
_GUANYL_KIN_RXN_Rher | ATP + GMP <=> ADP + GDP | cytosol | - | HS07104 or AT2G41880 or YDR454C or EG10965 | -
_FCLEPIM_RXN_Rher | GDP-4-dehydro-6-deoxy-D-mannose <=> GDP-4-dehydro-beta-L-fucose | cytosol | - | AT1G73250 or EG11788 | -
_BM_Carbohydrates_Rher | 2e-06 GDP-D-mannose + 0.000448 Glycogen + 2.6e-05 Sucrose => Carbohydrates | cytosol | - | - | -
_RXN_5721_Rher | (E,E)-2-amino-3-(3-oxoprop-1-enyl)but-2-enedioate => Quinolinate + H2O + PROTON cy | cytosol | - | - | -
_XANTHOSINEPHOSPHORY_RXN_Rher | Xanthosine + Phosphate <=> Xanthine + Alpha-D-Ribose 1-phosphate | cytosol | - | HS02151 or G85 or EG12159 | -
_RXN0_1402_Rher | Alpha-D-Ribose 1-phosphate + ATP => ADP + 1,5-di-O-phosphonato-alpha-D-ribofuranose + PROTON cy | cytosol | - | - | -
_PPENTOMUT_RXN_Rher | Alpha-D-Ribose 1-phosphate <=> D-Ribose 5-phosphate | cytosol | - | HS09924 or EG10220 | -
_PHENYLALANINE__TRNA_LIGASE_RXN_Rher | TRNA(Phe) + L-Phenylalanine + ATP <=> L-Phenylalanyl-tRNA(Phe) + Diphosphate + AMP | cytosol | - | EG10710 or EG10709 | -
_VALINE__TRNA_LIGASE_RXN_Rher | TRNA(Val) + L-Valine + ATP <=> L-Valyl-tRNA(Val) + Diphosphate + AMP | cytosol | - | EG11067 | -
_ASPARTATEKIN_RXN_Rher | 1-deoxy-1-(N6-lysino)-D-fructose + ATP => 4-Phospho-L-aspartate + ADP | cytosol | - | G-55014 or G-4962 or G-4961 or G-5062 or G-5061 or G-5063 or AT3G02020 or G-58240 or BSU16760 or EG10590 or EG10998 or EG10550 | -
_L_ASPARTATE_OXID_RXN_Rher | 1-deoxy-1-(N6-lysino)-D-fructose + O2 => PROTON cy + Iminoaspartate + Hydrogen peroxide | cytosol | - | AT5G14760 or EG10631 | -
_QUINOLINATE_SYNTHA_RXN_Rher | Dihydroxyacetone phosphate + Iminoaspartate => Phosphate + Quinolinate + 2 H2O | cytosol | - | AT5G50210 or EG10630 | -
_ASPARTATE__TRNA_LIGASE_RXN_Rher | TRNA(Asp) + 1-deoxy-1-(N6-lysino)-D-fructose + ATP <=> L-Aspartyl-tRNA(Asp) + Diphosphate + AMP | cytosol | - | G-10740 or G-10741 or EG10097 | -
_ASPARTATE_RACEMASE_RXN_Rher | 1-deoxy-1-(N6-lysino)-D-fructose <=> Asp D | cytosol | - | G-11869 | -
_2_METHYLCITRATE_DEHYDRATASE_RXN_Rher | (2S,3S)-2-hydroxybutane-1,2,3-tricarboxylic acid => Cis-2-Methylaconitate + H2O | cytosol | - | G-10383 or G6199 | -
_2739_RXN_Rher | Hpr-Histidine + Phosphoenolpyruvate => Pyruvate + Hpr-pi-phospho-L-histidines | cytosol | - | EG10789 | -
_HISTIDINE__TRNA_LIGASE_RXN_Rher | TRNA(His) + L-Histidine + ATP <=> L-Histidyl-tRNA(His) + Diphosphate + AMP | cytosol | - | EG10453 | -
_4_HYDROXYPHENYLPYRUVATE_DIOXYGENASE_RXN_Rher | 3-(4-Hydroxyphenyl)pyruvate + O2 => CO2 + Homogentisate | cytosol | - | G-2326 or G-9316 or G-10608 | -
_HOMOGENTISATE_12_DIOXYGENASE_RXN_Rher | O2 + Homogentisate => PROTON cy + 4 Maleylacetoacetate | cytosol | - | HS03728 or G-9320 or G-9323 | -
_MALEYLACETOACETATE_ISOMERASE_RXN_Rher | 4 Maleylacetoacetate <=> 4 Fumarylacetoacetate | cytosol | - | HS02114 or G-9327 | -
_FUMARYLACETOACETASE_RXN_Rher | H2O + 4 Fumarylacetoacetate => PROTON cy + Fumarate + Acetoacetate | cytosol | - | G-9329 or HS02536 | -
_DIAMINOPIMEPIM_RXN_Rher | LL-2,6-Diaminoheptanedioate => Meso-2,6-Diaminoheptanedioate | cytosol | - | G-4881 or G-5086 or EG10209 | -
_RXN_15004_Rher | LysW-L-ornithine + H2O => Ornithine + LysW-C-Terminal-L-Glutamate | cytosol | - | G-17816 | -
_ORNITHINE_CYCLODEAMINASE_RXN_Rher | Ornithine => L-Proline + Ammonia | cytosol | - | G-44138 or G-9007 | -
_ORNITHINE_RACEMASE_RXN_Rher | Ornithine <=> Orn D | cytosol | - | G-11574 or G-58279 | -
_ORNMUTST_RXN_Rher | Orn D <=> (2R,4S)-2,4-diaminopentanoate | cytosol | - | G-9592 or G-9593 | -
_RXN0_5183_Rher | Amylotriose + H2O => Maltose + D-Glucose | cytosol | - | EG10565 | -
_AMYLOMALT_RXN_Rher | Amylotriose + Maltose => Maltotetraose + D-Glucose | cytosol | - | AT5G64860 or G-1591 or AT2G40840 or EG10561 | -
_RXN0_5182_Rher | Maltotetraose + Phosphate => Amylotriose + 1-O-phosphono-alpha-D-glucopyranose | cytosol | - | EG10560 | -
_RXN_12193_Rher | Maltose + Linear maltodextrin => D-Glucose | cytosol | - | G-12578 | -
_RXN_9024_Rher | CPD0-1027 + H2O => D-Glucose | cytosol | - | YIL099W | -
_RXN_9025_Rher | CPD0-1027 + Phosphate => 1-O-phosphono-alpha-D-glucopyranose | cytosol | - | YPR160W or HS02178 or HS02099 or HS00949 | -
_RXN_19947_Rher | CPD0-971 => CPD0-1027 | cytosol | - | HS08717 or YPR184W | -
_RXN_17473_Rher | (S)-S-adenosyl-L-methionine + 6-[(4R,5R)-2-oxo-5-(sulfanylmethyl)imidazolidin-4-yl]hexanoic acid => Biotin + 5'-Deoxyadenosine + L-Methionine + PROTON cy | cytosol | - | G-80657 or G-301 or AT2G43360 or EG10118 | -
_BIOTINLIG_RXN_Rher | a [biotin carboxyl-carrier protein]-L-lysine + Biotin + ATP => Diphosphate + AMP + a [biotin carboxyl-carrier protein]-N6-biotinyl-L-lysine + PROTON cy | cytosol | - | AT2G25710 or EG10123 | -
_RXN_7101_Rher | 2 a [biotin carboxyl-carrier protein]-N6-biotinyl-L-lysine => a [biotin carboxyl-carrier-protein dimer]-N6-biotinyl-L-lysine | cytosol | - | - | -
_RXN_8999_Rher | 8 Isopentenyl diphosphate + Farnesyl diphosphate => 8 Diphosphate + Di trans poly cis Undecaprenyl diphosphate | cytosol | - | G6092 | -
_UNDECAPRENYL_DIPHOSPHATASE_RXN_Rher | Di trans poly cis Undecaprenyl diphosphate + H2O => PROTON cy + (2Z,6Z,10Z,14Z,18Z,22Z,26Z,30Z,34E,38E)-3,7,11,15,19,23,27,31,35,39,43-undecamethyltetratetraconta-2,6,10,14,18,22,26,30,34,38,42-undecaen-1-yl phosphate + Phosphate | cytosol | - | EG11665 or EG10705 or G6439 | -
_FARNESYLTRANSTRANSFERASE_RXN_Rher | Farnesyl diphosphate + Isopentenyl diphosphate => Geranylgeranyl diphosphate + Diphosphate | cytosol | - | AT4G36810 or AT2G23800 or AT3G14550 or AT2G18640 or AT1G49530 or G-9077 or GGPS1-C or YPL069C or G-11193 or HS07859 or G-11385 or G-11337 or G-12457 or G-17754 or G-27103 or G-27190 or G-44223 or G-44224 or G-44303 | -
_PDXJ_RXN_Rher | 1-Amino-3-(phosphohydroxy)propan-2-one + 1-deoxy-D-xylulose 5-phosphate => PROTON cy + Pyridoxine 5'-phosphate + Phosphate + 2 H2O | cytosol | - | EG10693 | -
_PNPOXI_RXN_Rher | O2 + Pyridoxine 5'-phosphate => Hydrogen peroxide + Pyridoxal 5'-phosphate | cytosol | - | G-15540 or YBR035C or HS03105 or EG11487 | -
_RXN0_2382_Rher | L-Serine + Indole => L-Tryptophan + H2O | cytosol | - | G-234 or G-2603 or G-2622 or AT5G54810 or AT5G38530 or EG11025 | -
_RXN_8665_Rher | L-Tryptophan + O2 => L Formylkynurenine | cytosol | - | HS05502 or HS07771 or YJR078W or G-5762 or G-44210 | -
_ARYLFORMAMIDASE_RXN_Rher | L Formylkynurenine + H2O => L Kynurenine + Formate + PROTON cy | cytosol | - | G-5761 or YJL060W or G-11450 or G-44209 | -
_KYNURENINASE_RXN_Rher | L Kynurenine + H2O => PROTON cy + L-Alanine + Anthranilate | cytosol | - | G-5485 or G-11454 or HS03952 | -
_RXN_10724_Rher | Anthranilate + O2 + Flavin adenine dinucleotide reduced => PROTON cy + 3 Hydroxyanthranilate + H2O + Flavin adenine dinucleotide oxidized | cytosol | - | G-12003 | -
_TRYPTOPHAN__TRNA_LIGASE_RXN_Rher | L-Tryptophan + TRNA(Trp) + ATP <=> AMP + Diphosphate + L-Tryptophanyl-tRNA(Trp) | cytosol | - | EG11030 | -
_CHORISMATEMUT_RXN_Rher | Chorismate => Prephenate | cytosol | - | G-279 or G-286 or AT3G29200 or AT5G10870 or AT1G69370 or G-12215 or EG11039 or EG10707 | -
_PREPHENATEDEHYDROG_RXN_Rher | Prephenate + Nicotinamide adenine dinucleotide => 3-(4-Hydroxyphenyl)pyruvate + CO2 + Nicotinamide adenine dinucleotide - reduced | cytosol | - | G-16085 or EG11039 | -
_CHORPYRLY_RXN_Rher | Chorismate => 4-Hydroxybenzoate + Pyruvate | cytosol | - | G-17958 or G-34507 or G-44338 or G185E-7203 or G-55295 or G-58116 or G-58118 or EG11369 | -
_RXN_9222_Rher | All-trans-Heptaprenyl diphosphate + 4-Hydroxybenzoate => 3-[(2E,6E,10E,14E,18E,22E)-3,7,11,15,19,23,27-heptamethyloctacosa-2,6,10,14,18,22,26-heptaen-1-yl]-4-hydroxybenzoic acid + Diphosphate | cytosol | - | - | -
_25139_RXN_Rher | (2E,6E,10E,14E,18E,22E,26E,30E)-3,7,11,15,19,23,27,31,35-nonamethylhexatriaconta-2,6,10,14,18,22,26,30,34-nonaen-1-yl trihydrogen diphosphate + 4-Hydroxybenzoate => 3-nonaprenyl-4-hydroxybenzoic acid + Diphosphate | cytosol | - | G-10583 or AT4G23660 or G-14898 | -
_RXN_9230_Rher | All trans Decaprenyl diphosphate + 4-Hydroxybenzoate => 3-Decaprenyl-4-hydroxybenzoate + Diphosphate | cytosol | - | HS10617 or G-55025 or HS04454 | -
_RXN_12345_Rher | Chorismate => 3-[(1-carboxylatovinyl)oxy]benzoate + H2O | cytosol | - | G-12801 or G-17743 or G-11332 | -
_GLYCINE__TRNA_LIGASE_RXN_Rher | TRNA(Gly) + Glycine + ATP <=> Glycyl-tRNA(Gly) + Diphosphate + AMP | cytosol | - | EG10409 or EG10410 | -
_RXN_12614_Rher | Glycine + O2 => Dehydroglycine + Hydrogen peroxide + PROTON cy | cytosol | - | BSU11670 | -
_RXN_13179_Rher | O-Phospho-4-hydroxy-L-threonine + Nicotinamide adenine dinucleotide <=> 1-Amino-3-(phosphohydroxy)propan-2-one + CO2 + Nicotinamide adenine dinucleotide - reduced | cytosol | - | EG10691 | -
_ENOYL_COA_HYDRAT_RXN_Rher | 2,3-trans-enoyl CoA + H2O => (S)-3-Hydroxyacyl-CoA | cytosol | - | G-9338 or AT4G29010 or HS03720 or HS05132 or G1G01-2277 or G7212 or EG10279 | -
_OHBUTYRYL_COA_EPIM_RXN_Rher | (3R)-3-Hydroxyacyl-CoA <=> (S)-3-Hydroxyacyl-CoA | cytosol | - | G-9338 or G1G01-2277 or G7212 or EG10279 | -
_OHACYL_COA_DEHYDROG_RXN_Rher | (S)-3-Hydroxyacyl-CoA + Nicotinamide adenine dinucleotide => 3-Oxoacyl-CoA + Nicotinamide adenine dinucleotide - reduced + PROTON cy | cytosol | - | G-9338 or HS01071 or HS06563 or HS03720 or AT3G06860 or G1G01-2277 or G7212 or EG10279 | -
_KETOACYLCOATHIOL_RXN_Rher | 3-Oxoacyl-CoA + Coenzyme A => 2,3,4-saturated fatty acyl CoA(4-) + Acetyl-CoA | cytosol | - | G-2292 or AT2G33150 or HS00752 or HS09539 or HS03991 or HS06436 or YIL160C or G1G01-2278 or G7213 or EG10278 | - Closed in the default model.
_ACYLCOASYN_RXN_Rher | 2,3,4-saturated fatty acid(1-) + Coenzyme A + ATP <=> 2,3,4-saturated fatty acyl CoA(4-) + Diphosphate + AMP | cytosol | - | AT3G05970 or AT5G27600 or HS07766 or HS06695 or HS05377 or HS02532 or HS00935 or HS01349 or HS15193 or HS04703 or YER015W or EG12357 or EG11530 | -
_ENOYL_COA_DELTA_ISOM_RXN_Rher | cis-3-Enoyl-CoA <=> 2,3-trans-enoyl CoA | cytosol | - | G-9338 or YLR284C or HS03615 or G1G01-2277 or G7212 or EG10279 | -
_CARDIOLIPSYN_RXN_Rher | 2 1,2-diacyl-sn-glycero-3-phospho-(1'-sn-glycerol) => Cardiolipin + Glycerol | cytosol | - | G6406 or EG11608 | -
_1_ACYLGLYCEROL_3_P_ACYLTRANSFER_RXN_Rher | Acyl-[acyl-carrier protein] + 1 Acyl sn glycerol 3 phosphate => a 1,2-diacyl-sn-glycerol 3-phosphate + Acyl carrier protein | cytosol | - | G-10763 or AT4G30580 or YDL052C or EG11377 | -
_RXN_10462_Rher | Acyl-[acyl-carrier protein] + Glycerol 3-phosphate => 1 Acyl sn glycerol 3 phosphate + Acyl carrier protein | cytosol | - | AT1G32200 or HS04350 or EG10740 | -
_RXN_2902_Rher | Malonate semialdehyde + Coenzyme A + Nicotinamide adenine dinucleotide => Acetyl-CoA + CO2 + Nicotinamide adenine dinucleotide - reduced | cytosol | - | BSU39760 or G-43704 | -
_MALIC_NADP_RXN_Rher | L-Malate + Nicotinamide adenine dinucleotide phosphate => Pyruvate + CO2 + Nicotinamide adenine dinucleotide phosphate - reduced | cytosol | - | G7293 or me1 | -
_MALATE__COA_LIGASE_RXN_Rher | L-Malate + Coenzyme A + ATP <=> Phosphate + (3S)-3-Carboxy-3-hydroxypropanoyl-CoA + ADP | cytosol | - | G-3284 or G-3285 | -
_LYSINE__TRNA_LIGASE_RXN_Rher | L-Lysine + TRNA(Lys) + ATP <=> L-Lysine-tRNA (Lys) + Diphosphate + AMP | cytosol | - | EG10553 or EG10552 | -
_SUCCINATE_SEMIALDEHYDE_DEHYDROGENASE_RXN_Rher | Nicotinamide adenine dinucleotide + Succinic semialdehyde + H2O => Nicotinamide adenine dinucleotide - reduced + 2 PROTON cy + Succinate | cytosol | - | AT1G79440 or HS03550 or G-11940 or G-58243 or EG10036 or G6811 | -
_RXN0_5114_Rher | O-Phospho-L-serine + H2O => L-Serine + Phosphate | cytosol | - | AT1G18640 or HS07370 or EG10727 or EG11934 or EG10945 | -
_SERINE__TRNA_LIGASE_RXN_Rher | TRNA(Ser) + L-Serine + ATP <=> L-Seryl-tRNA(Ser) + Diphosphate + AMP | cytosol | - | G-11404 or EG10947 | -
_RXN_961_Rher | D-Ribulose 1,5-bisphosphate + O2 => 2-Phosphoglycolate + 3-Phospho-D-glycerate + 2 PROTON cy | cytosol | - | AT5G38430 or AT1G67090 or AT5G38410 or ATCG00490 or AT5G38420 or G-526 or G-527 | -
_GPH_RXN_Rher | 2-Phosphoglycolate + H2O => Glycolate + Phosphate | cytosol | - | AT5G47760 or AT5G36790 or AT5G36700 or EG10727 or EG11871 | -
_RXN_969_Rher | Glycolate + O2 => Glyoxylate + Hydrogen peroxide | cytosol | - | AT3G14420 | -
_ARGININE__TRNA_LIGASE_RXN_Rher | TRNA(Arg) + L-Arginine + ATP <=> L-Arginyl-tRNA(Arg) + Diphosphate + AMP | cytosol | - | EG10071 | -
_ISOLEUCINE__TRNA_LIGASE_RXN_Rher | TRNA(Ile) + L-Isoleucine + ATP <=> L-Isoleucyl-tRNA(Ile) + Diphosphate + AMP | cytosol | - | EG10492 | -
_HISTIDPHOS_RXN_Rher | L-Histidinol phosphate + H2O => L-Histidinol + Phosphate | cytosol | - | G-10904 or AT4G39120 or G18NG-10362 or EG10727 or EG10445 | -
_SUCCDIAMINOPIMDESUCC_RXN_Rher | H2O + N-Succinyl-LL-2,6-diaminoheptanedioate => LL-2,6-Diaminoheptanedioate + Succinate | cytosol | - | G-4921 or EG10208 | -
_DTMPKI_RXN_Rher | ATP + DTMP <=> ADP + DTDP | cytosol | - | G185E-7521 or AT5G59440 or HS09745 or YJR057W or EG12302 | -
_DTDPKIN_RXN_Rher | DTDP + ATP <=> DTTP + ADP | cytosol | - | HS04463 or HS00300 or G-12119 or AT4G09320 or YKL067W or EG10650 or EG10032 | -
_RXN_7682_Rher | Hypoxanthine + Nicotinamide adenine dinucleotide + H2O => Xanthine + Nicotinamide adenine dinucleotide - reduced + PROTON cy | cytosol | - | AT4G34890 or G-11600 or HS08270 or G7487 or G7486 or G7485 | -
_AIRCARBOXY_RXN_Rher | 5-Aminoimidazole ribonucleotide + CO2 => 5-amino-1-(5-phospho-D-ribosyl)imidazole-4-carboxylate + 2 PROTON cy | cytosol | - | YOR128C or HS05155 | -
_GALACTUROISOM_RXN_Rher | D-Galacturonate <=> D-Tagaturonate | cytosol | - | G-15952 or G81 | -
_GLUCONOLACT_RXN_Rher | D Glucono 1 5 lactone + H2O => PROTON cy + D-Gluconate | cytosol | - | G-10110 | -
_RXN_5822_Rher | Nicotinamide adenine dinucleotide phosphate + H2O => Nicotinamide adenine dinucleotide + Phosphate | cytosol | - | G-6361 or EG10727 | -
_NADPYROPHOSPHAT_RXN_Rher | Nicotinamide adenine dinucleotide + H2O => AMP + NMN + 2 PROTON cy | cytosol | - | YGL067W or G-6321 or G-6341 | -
_RXN_5841_Rher | NMN + H2O <=> N Ribosylnicotinamide + Phosphate | cytosol | - | G-6321 or G-6361 or HS05981 | -
_RIBOSYLNICOTINAMIDE_KINASE_RXN_Rher | N Ribosylnicotinamide + ATP => PROTON cy + NMN + ADP | cytosol | - | G-6302 or G3O-4113 or EG11335 | -
_NMNNUCLEOSID_RXN_Rher | NMN + H2O => D-Ribose 5-phosphate + Nicotinamide + PROTON cy | cytosol | - | - | -
_NICOTINAMID_RXN_Rher | Nicotinamide + H2O => Ammonia + Nicotinate | cytosol | - | YGL037C or G-11947 or EG11135 | -
_GDPKIN_RXN_Rher | GDP + ATP <=> GTP + ADP | cytosol | - | HS04463 or HS00300 or AT4G09320 or YKL067W or EG10650 or EG10032 | -
_GDPPYPHOSKIN_RXN_Rher | ATP + GDP => AMP + Guanosine 3',5'-bis(diphosphate) + PROTON cy | cytosol | - | EG10966 or EG10835 | -
_RXN_9555_Rher | Cis-octadec-11-enoyl-[acyl-carrier protein] (n-C18:1) + H2O <=> (11Z)-octadec-11-enoate + Acyl carrier protein + PROTON pe | periplasm | - | EG11542 | -
_RXN_12130_Rher | 2 a reduced c-type cytochrome + Nitrous oxide + 2 PROTON pe => 2 Cytochromes-C-Oxidized + Nitrogen + H2O | periplasm | - | G-255 or G-80455 | -
_NITRIC_OXIDE_REDUCTASE_RXN_Rher | 2 a reduced c-type cytochrome + 2 Nitric oxide + 2 PROTON pe => 2 Cytochromes-C-Oxidized + Nitrous oxide + H2O | periplasm | - | G-15280 or G-15279 or G-15277 or G-15276 or G-15264 or G-15263 or G-15261 or G-15266 or G-15267 or G-253 or G-254 | -
_NITRITE_REDUCTASE_CYTOCHROME_RXN_Rher | a reduced c-type cytochrome + Nitrite + 2 PROTON pe => Cytochromes-C-Oxidized + Nitric oxide + H2O | periplasm | - | G-10242 or G-11739 or G-15265 or G-15278 or G-15395 or G-80456 | - Closed in the default model.
_RXN_16691_Rher | CPD-17969 <=> CPD-18809 + PROTON pe + Di trans poly cis Undecaprenyl diphosphate | periplasm | - | - | -
_RXN_16687_Rher | CPD-17926 <=> CPD-17986 + Di trans poly cis Undecaprenyl diphosphate + PROTON pe | periplasm | - | - | -
_RXN_16690_Rher | CPD-17947 <=> CPD-17988 + Di trans poly cis Undecaprenyl diphosphate + PROTON pe | periplasm | - | - | -
_RXN_16689_Rher | CPD-17932 <=> CPD0-2579 + Di trans poly cis Undecaprenyl diphosphate + PROTON pe | periplasm | - | - | -
_RXN_16688_Rher | CPD-17968 <=> CPD-17987 + Di trans poly cis Undecaprenyl diphosphate + PROTON pe | periplasm | - | - | -
_RXN_16685_Rher | CPD-17927 <=> CPD-17985 + Di trans poly cis Undecaprenyl diphosphate + PROTON pe | periplasm | - | - | -
_RXN_15838_Rher | Nitrite + 2 PROTON pe + a reduced c-type cytochrome => Nitric oxide + Cytochromes-C-Oxidized + H2O | periplasm | - | G-250 | - Closed in the default model.
_GTP_CYCLOHYDRO_I_RXN_Rher | GTP + H2O => PROTON cy + Formate + (2R,3S)-3-(2-amino-4-oxo-3,4,7,8-tetrahydropteridin-6-yl)-2,3-dihydroxypropyl tetrahydrogen triphosphate | cytosol | - | G-6781 or AT3G07270 or HS05586 or BSU22780 or G-17940 or EG11375 | -
_H2NEOPTERINP3PYROPHOSPHOHYDRO_RXN_Rher | (2R,3S)-3-(2-amino-4-oxo-3,4,7,8-tetrahydropteridin-6-yl)-2,3-dihydroxypropyl tetrahydrogen triphosphate + H2O => PROTON cy + Dihydroneopterin monophosphate + Diphosphate | cytosol | - | G-10191 or AT1G68760 or EG11138 | -
_DIHYDRONEOPTERIN_MONO_P_DEPHOS_RXN_Rher | Dihydroneopterin monophosphate + H2O => Dihydroneopterin + Phosphate | cytosol | - | - | -
_H2NEOPTERINALDOL_RXN_Rher | Dihydroneopterin => Glycolaldehyde + 6-hydroxymethyl dihydropterin | cytosol | - | G-6762 or AT3G11750 or G-15928 or G-34501 or EG11673 | -
_RXN_8818_Rher | 2-AMINOPHENOL + O2 => (2Z,4E)-2-amino-6-oxohexa-2,4-dienoate | cytosol | - | G-10143 or G-10142 or G-11249 or G-11248 or G-10154 or G-10153 | -
_ALDOSE1EPIM_RXN_Rher | Beta D-Galactose <=> D-Galactose | cytosol | - | G-4582 or G-4661 or HS07125 or EG11698 | -
_GALACTOKIN_RXN_Rher | D-Galactose + ATP => PROTON cy + Alpha-D-Galactose 1-phosphate + ADP | cytosol | - | G-182 or AT3G06580 or G-12066 or HS03112 or EG10363 | -
_RXN_16475_Rher | 5 Dehydro 4 deoxy D glucuronate => (3R,4S)-2,3,4-trihydroxy-3,4-dihydro-2H-pyran-6-carboxylic acid | cytosol | - | - | -
_53117_RXN_Rher | 5 Dehydro 4 deoxy D glucuronate <=> (4S)-4,6-Dihydroxy-2,5-dioxohexanoate | cytosol | - | G-14833 or G-43933 or G7463 | -
_RXN_12171_Rher | Phosphate + Linear maltodextrin => 1-O-phosphono-alpha-D-glucopyranose | cytosol | - | G-12579 | -
_RXN_12190_Rher | starch + H2O <=> Linear maltodextrin + Maltose + D-Glucose | extracellular | - | G-12577 | -
_RXN_13614_Rher | 1-nonanecarboxylate + ATP + Coenzyme A => Decanoyl CoA + AMP + Diphosphate | cytosol | - | G-15306 or G-15307 | -
_DEOXYCYTIDINE_KINASE_RXN_Rher | Deoxycytidine + ATP => DCMP + ADP | cytosol | - | HS08100 or BSU00140 or AT1G72040 | -
_RXN_7913_Rher | ATP + DCMP => ADP + DCDP | cytosol | - | HS08663 or AT5G26667 or G-180 or EG11265 | -
_ADENYL_KIN_RXN_Rher | AMP + ATP => 2 ADP | cytosol | - | HS07943 or YDR226W or AT5G60340 or EG10032 | -
_SYNEPHRINE_DEHYDRATASE_RXN_Rher | (-)-4-hydroxy-alpha-[(methylamino)methyl]benzenemethanol => 4-Hydroxyphenylacetaldehyde + Mma | cytosol | - | - | -
_OCTOPAMINE_DEHYDRATASE_RXN_Rher | 1-(4-Hydroxyphenyl)-2-aminoethanol => 4-Hydroxyphenylacetaldehyde + Ammonia | cytosol | - | - | -
_RXN6666_4_Rher | Dopamine + H2O + O2 => 3,4-Dihydroxyphenylacetaldehyde + Ammonia + Hydrogen peroxide | cytosol | - | HS01798 or G-17923 or G-17924 | -
_RXN6666_5_Rher | 3,4-Dihydroxyphenylacetaldehyde + Nicotinamide adenine dinucleotide + H2O => 2 PROTON cy + 3-4-Dihydroxyphenylacetate + Nicotinamide adenine dinucleotide - reduced | cytosol | - | HS01061 | -
_RXN_5821_Rher | Tyramine + O2 + H2O => 4-Hydroxyphenylacetaldehyde + Ammonia + Hydrogen peroxide | cytosol | - | G-17923 or G-17924 | -
_GTP_CYCLOHYDRO_II_RXN_Rher | GTP + 3 H2O => 2,5-Diamino-6-(ribosylamino)-4-(3H)-pyrimidinone 5'-phosphate + Formate + Diphosphate + 2 PROTON cy | cytosol | - | YBL033C or AT5G64300 or G-34500 or G-58286 or EG11331 | -
_RXN_15730_Rher | 2,5-Diamino-6-(ribosylamino)-4-(3H)-pyrimidinone 5'-phosphate => Dihydroneopterin monophosphate + H2O | cytosol | - | G-34499 | -
_RXN0_5225_Rher | N-(N-acetyl-4-O-(2-(acetylamino)-2-deoxy-beta-D-glucopyranosyl)-1,6-anhydro-beta-muramoyl)-L-alanyl-D-gamma-glutamyl-(6R)-6-carboxy-L-lysyl-D-alanine + H2O <=> N-Acetyl-D-glucosamine(anhydrous)N-Acetylmuramic acid + CPD0-1082 | cytosol | - | G-55111 or G6452 or EG10041 | -
_RXN0_5226_Rher | N-Acetyl-D-glucosamine(anhydrous)N-Acetylmuramic acid + H2O <=> 2-Acetamido-2-deoxy-D-glucose + (2R)-2-{[(1R,2S,3R,4R,5R)-4-(acetylamino)-2-hydroxy-6,8-dioxabicyclo[3.2.1]oct-3-yl]oxy}propanoic acid | cytosol | - | G-55108 or G6567 | -
_RXN0_6485_Rher | H2O => CPD0-2350 + CPD0-2352 | cytosol | - | EG10859 | -
_RXN0_6481_Rher | CPD0-2352 + Phosphate => CPD0-2354 + Ribonucleoside diphosphate | cytosol | - | - | -
_RXN0_6483_Rher | CPD0-2352 <=> CPD0-2354 + ribonucleoside 5'-monophosphate | cytosol | - | EG11547 or EG10858 | -
_RXN0_6480_Rher | CPD0-2354 + H2O => an uncharged tRNA + a tRNA fragment | cytosol | - | EG10862 or EG30069 | -
_31265_RXN_Rher | CPD0-2352 + H2O => CPD0-2353 + a tRNA fragment | cytosol | - | EG10862 or EG30069 | -
_RXN0_6484_Rher | CPD0-2353 => an uncharged tRNA + a nucleoside 5'-monophosphate | cytosol | - | EG11547 or EG10858 | -
_RXN0_6479_Rher | CPD0-2351 + H2O <=> CPD0-2352 + a nucleoside 5'-monophosphate | cytosol | - | EG11620 or EG10743 | -
_RXN0_6482_Rher | CPD0-2353 + Phosphate => an uncharged tRNA + Ribonucleoside diphosphate | cytosol | - | - | -
_RXN0_6478_Rher | H2O => CPD0-2350 + CPD0-2351 | cytosol | - | EG10859 | -
_RXN0_4222_Rher | CPD0-2351 + H2O => CPD0-2354 + ribonucleoside 5'-monophosphate | cytosol | - | G7175 | -
_RXN_16649_Rher | CPD-17927 + H2O <=> CPD-17926 + D-Alanine | periplasm | - | EG10203 or EG10201 or EG11893 or EG12867 or EG10202 or EG10748 or EG10605 or G7265 | -
_RXN_16665_Rher | CPD-17926 + Glycine <=> CPD-17969 + D-Alanine | periplasm | - | EG11253 | -
_RXN_16664_Rher | CPD-17926 + H2O <=> CPD-17968 + D-Alanine | periplasm | - | EG11253 | -
_RXN_16660_Rher | CPD-17926 + CPD-17931 <=> CPD-17947 + D-Alanine | periplasm | - | EG11253 or G6904 | -
_RXN_16659_Rher | CPD-17927 + CPD-17931 <=> CPD-17932 + D-Alanine | periplasm | - | EG10748 or EG10605 or EG10341 or EG10606 | -
_RXNMETA_12672_Rher | 3'-phosphoadenosine 5'-{3-[(3R)-4-({3-[(2-{[3,8-dioxooct-5-enoyl]sulfanyl}ethyl)amino]-3-oxopropyl}amino)-3-hydroxy-2,2-dimethyl-4-oxobutyl] dihydrogen diphosphate} + Nicotinamide adenine dinucleotide phosphate + H2O => 3-oxo-5,6-dehydrosuberyl-CoA + Nicotinamide adenine dinucleotide phosphate - reduced + 2 PROTON cy | cytosol | - | G6708 | -
_RXNMETA_12671_Rher | 3'-phosphoadenosine 5'-{3-[(3R)-4-({3-[(2-{[3,8-dioxooct-5-enoyl]sulfanyl}ethyl)amino]-3-oxopropyl}amino)-3-hydroxy-2,2-dimethyl-4-oxobutyl] dihydrogen diphosphate} => 2-oxepin-2(3H)-ylideneacetyl-CoA + H2O | cytosol | - | G6708 | -
_RXN1G_1151_Rher | 2 CPD1G-1353 <=> CPD1G-854 + (Glc)2 | periplasm | - | G185E-8100 or G185E-6081 or G185E-4246 | -
_RXN1G_1150_Rher | 2 CPD1G-1346 <=> CPD1G-853 + (Glc)2 | periplasm | - | G185E-8100 or G185E-6081 or G185E-4246 | -
_RXN1G_1149_Rher | 2 CPD1G-1345 <=> CPD1G-852 + (Glc)2 | periplasm | - | G185E-8100 or G185E-6081 or G185E-4246 | -
_AMP_DEPHOSPHORYLATION_RXN_Rher | AMP + H2O => Adenosine + Phosphate | cytosol | - | HS04074 or HS05981 or EG10727 | -
_TYROSINE__TRNA_LIGASE_RXN_Rher | TRNA(Tyr) + L-Tyrosine + ATP <=> L-Tyrosyl-tRNA(Tyr) + Diphosphate + AMP | cytosol | - | EG11043 | -
_LEUCINE__TRNA_LIGASE_RXN_Rher | TRNA(Leu) + L-Leucine + ATP <=> L-Leucyl-tRNA(Leu) + Diphosphate + AMP | cytosol | - | EG10532 | -
_BETA_GLUCURONID_RXN_Rher | Acceptor beta-D-glucuronoside + H2O <=> D-Glucuronate + Alcohol | cytosol | - | G-58340 or EG11055 | -
_RXN_14693_Rher | D-Glucuronate <=> gluconuronate | cytosol | - | - | -
_GLUCUROISOM_RXN_Rher | gluconuronate <=> D-Fructuronate | cytosol | - | G-15952 or G81 | -
_GENTISATE_12_DIOXYGENASE_RXN_Rher | 2,5-dihydroxybenzoate + O2 => (2Z)-4,6-dioxohept-2-enedioate + PROTON cy | cytosol | - | G-55119 or G-11272 or G-12238 or G-18033 or G-18034 | -
_MALEYLPYRUVATE_ISOMERASE_RXN_Rher | (2Z)-4,6-dioxohept-2-enedioate <=> 3-Fumarylpyruvate | cytosol | - | G-11273 or G18NG-12642 | -
_RXN_10445_Rher | 3-Fumarylpyruvate + H2O => PROTON cy + Fumarate + Pyruvate | cytosol | - | G-11274 or G-15154 | -
_AMINEPHEN_RXN_Rher | Phenethylamine + O2 + H2O => Phenylacetaldehyde + Ammonia + Hydrogen peroxide | cytosol | - | G-10406 or EG13139 | -
_PHENDEHYD_RXN_Rher | Phenylacetaldehyde + H2O + Nicotinamide adenine dinucleotide => Phenylacetic acid + Nicotinamide adenine dinucleotide - reduced + 2 PROTON cy | cytosol | - | G-11841 or G-38 or G-12088 or G-14769 or HS01061 or G7961 | -
_RXN_10819_Rher | Phenylacetic acid + ATP + Coenzyme A <=> Phenylacetyl-CoA + AMP + Diphosphate | cytosol | - | G-9384 or G-44233 | -
_OHMETPYRKIN_RXN_Rher | ATP + 4-Amino-5-hydroxymethyl-2-methylpyrimidine => PROTON cy + ADP + 4-Amino-2-methyl-5-phosphomethylpyrimidine | cytosol | - | AT1G22940 or BSU11710 or G3O-33466 or G3O-34143 or G7259 or G7135 | -
_UDPKIN_RXN_Rher | UDP + ATP <=> UTP + ADP | cytosol | - | HS04463 or HS00300 or AT4G09320 or YKL067W or EG10650 or EG10032 | -
_CYTIKIN_RXN_Rher | Cytidine + ATP => CMP + ADP + PROTON cy | cytosol | - | HS05429 or HS07003 or YNR012W or G-44363 or EG11701 | -
_XYLISOM_RXN_Rher | D-Xylose <=> D-Xylulose | cytosol | - | G-14645 or EG11074 | -
_PYRIDOXKIN_RXN_Rher | Pyridoxal + ATP => Pyridoxal 5'-phosphate + PROTON cy + ADP | cytosol | - | G-15543 or G-15544 or G3O-10 or HS08466 or G6879 or G7259 | -
_PNKIN_RXN_Rher | ATP + Pyridoxine => PROTON cy + ADP + Pyridoxine 5'-phosphate | cytosol | - | G3O-10 or HS08466 or G7259 | -
_LACTALDDEHYDROG_RXN_Rher | L-Lactaldehyde + Nicotinamide adenine dinucleotide + H2O => L-Lactate + Nicotinamide adenine dinucleotide - reduced + 2 PROTON cy | cytosol | - | G-9416 or G-12540 or G-12538 or G-18013 or BSU31220 or EG10035 | -
_35217_RXN_Rher | 5-Hydroxyisourate + H2O => 5-Hydroxy-2-oxo-4-ureido-2,5-dihydro-1H-imidazole-5-carboxylate + PROTON cy | cytosol | - | G-10283 or AT5G58220 or G-17773 or G7058 | -
_DM_ATP_cy_Rher | ATP + H2O => ADP + Phosphate + PROTON cy | cytosol | - | - | -
_ou_CH4 | Methane (_CH4_ou) => Methane (_CH4_ex) | extracellular | - | - | -
_ou_METOH | Methanol (_METOH_ou) <=> Methanol (_METOH_ex) | extracellular | - | - | -
_ou_O2 | O2 (_OXYGEN_MOLECULE_ou) => O2 (_OXYGEN_MOLECULE_ex) | extracellular | - | - | -
_ou_NO3 | Nitrate (_NITRATE_ou) => Nitrate (_NITRATE_ex) | extracellular | - | - | -
_ou_Pi | Phosphate (_Pi_ou) => Phosphate (_Pi_ex) | extracellular | - | - | -
_ou_FE_2 | Fe2+ (_FE_2_ou) => Fe2+ (_FE_2_ex) | extracellular | - | - | -
_ou_NA_ | Sodium (_NA__ou) => Sodium (_NA__ex) | extracellular | - | - | -
_ou_MG_2 | Magnesium (_MG_2_ou) => Magnesium (_MG_2_ex) | extracellular | - | - | -
_ou_CO_2 | Co2+ (_CO_2_ou) => Co2+ (_CO_2_ex) | extracellular | - | - | -
_ou_CL_ | Chloride (_CL__ou) => Chloride (_CL__ex) | extracellular | - | - | -
_ou_SO4 | Sulfate (_SULFATE_ou) => Sulfate (_SULFATE_ex) | extracellular | - | - | -
_RXN_17391_Rher | CPD-17989 => N-(N-acetyl-4-O-(2-(acetylamino)-2-deoxy-beta-D-glucopyranosyl)-1,6-anhydro-beta-muramoyl)-L-alanyl-D-gamma-glutamyl-(6R)-6-carboxy-L-lysyl-D-alanine | periplasm | - | EG11373 or EG10950 or EG10246 or G7533 or G7410 or G7457 or G6622 | -
_HYDROXYMETHYLGLUTARYL_COA_LYASE_RXN_Rher | (3S)-3-hydroxy-3-methylglutaryl-CoA => Acetoacetate + Acetyl-CoA | cytosol | - | G-9191 or HS04116 or G-12374 | -
_METHYLGLUTACONYL_COA_HYDRATASE_RXN_Rher | H2O + 3-Methylglutaconyl-CoA <=> (3S)-3-hydroxy-3-methylglutaryl-CoA | cytosol | - | HS07490 or G-12377 or G-43710 | -
_UDPACYLGLCNACDEACETYL_RXN_Rher | UDP-3-O-(3-hydroxytetradecanoyl)-N-acetylglucosamine + H2O => UDP-3-O-[(3R)-3-hydroxytetradecanoyl]-alpha-D-glucosamine + Acetate | cytosol | - | EG10265 | -
_LIPIDXSYNTHESIS_RXN_Rher | H2O + UDP-2,3-bis(3-hydroxytetradecanoyl)glucosamine => 2 PROTON cy + 2,3-Bis(3-hydroxytetradecanoyl)-beta-D-glucosaminyl 1-phosphate + UMP | cytosol | - | G-55034 or G-55035 or EG12666 | -
_FRUCTOKINASE_RXN_Rher | Beta-D-fructose + ATP => PROTON cy + Beta-D-Fructose 6-phosphate + ADP | cytosol | - | G-9681 or G-9695 or G-9704 or AT4G29130 or G-9868 or G-9932 or EG11288 | -
_SUCROSE_PHOSPHORYLASE_RXN_Rher | Sucrose + Phosphate => Beta-D-fructose + 1-O-phosphono-alpha-D-glucopyranose | cytosol | - | G-9706 or G-9707 | -
_XMPXAN_RXN_Rher | (9-D-Ribosylxanthine)-5'-phosphate + H2O => Xanthosine + Phosphate | cytosol | - | HS01216 or HS05981 | -
_RXN_16380_Rher | Octadecanoate (n-C18:0) + Coenzyme A + ATP <=> Stearoyl-CoA (n-C18:0CoA) + AMP + Diphosphate | cytosol | - | - | -
_32148_RXN_Rher | Sucrose + H2O => Beta-D-fructose + D-Glucose | cytosol | - | G-43901 or AT4G09510 or HS01688 | -
_SUCROSE_PHOSPHATASE_RXN_Rher | 6-O-Phosphonosucrose + H2O => Sucrose + Phosphate | cytosol | - | G-17676 or G-17673 | -
_RXN_16259_Rher | (2S,3S,4R,5R,6R)-5-acetamido-6-({[({[(2R,3S,4R,5R)-5-(2,4-dioxo-3,4-dihydropyrimidin-1(2H)-yl)-3,4-dihydroxytetrahydrofuran-2-yl]methoxy}phosphinato)oxy]phosphinato}oxy)-3,4-dihydroxytetrahydro-2H-pyran-2-carboxylate <=> DZOGQXKQLXAPND-ALERELDYSA-N | cytosol | - | G-10027 | -
_BM_FAME_Rher | 1.5e-06 Octadecanoate (n-C18:0) => FAME | cytosol | - | - | -